CHOLESTEROL METABOLISM in an organism or community that the file does not name (part 2 of 2)
Subsystem of Reduced_model_CF_ZeLa_P8_Bio148 (LewisLabUCSD/iCHO3K), a genome-scale metabolic model of an organism or community that the file does not name. It holds 181 reactions and 33 genes.

- h2o + cholest-5-en-3b-yl (9z-tetradecenoate) -> proton + chsterol c + 9e-tetradecenoic acid (n-c14:1) in the endoplasmic reticulum. Steryl-Ester Acylhydrolase, encoded by Lipa or Cel.
- chsterol c + cis-7-tetradecenoyl-CoA -> coenzyme a + cholesterol-ester-7-tetrade in the endoplasmic reticulum. Acyl Coenzyme A:Cholesterol O-Acyltransferase, encoded by Soat1 or Soat2.
- h2o + cholesterol-ester-7-tetrade -> proton + chsterol c + 7z-tetradecenoic acid in the endoplasmic reticulum. Steryl-Ester Acylhydrolase, encoded by Lipa or Cel.
- chsterol c + (5Z)-tetradecenoyl-CoA(4-) -> coenzyme a + cholesterol-ester-5-tetra in the endoplasmic reticulum. Acyl Coenzyme A:Cholesterol O-Acyltransferase, encoded by Soat1 or Soat2.
- h2o + cholesterol-ester-5-tetra -> proton + chsterol c + 5z-tetradecenoic acid in the endoplasmic reticulum. Steryl-Ester Acylhydrolase, encoded by Lipa or Cel.
- chsterol c + pentadecanoyl coenzyme a -> coenzyme a + cholest-5-en-3b-yl (pentadecanoate) in the endoplasmic reticulum. Acyl Coenzyme A:Cholesterol O-Acyltransferase, encoded by Soat1 or Soat2.
- h2o + cholest-5-en-3b-yl (pentadecanoate) -> proton + chsterol c + pentadecanoic acid in the endoplasmic reticulum. Steryl-Ester Acylhydrolase, encoded by Lipa or Cel.
- chsterol c + 7z-hexadecenoyl coenzyme a -> coenzyme a + cholesterol-ester-7-hexa in the endoplasmic reticulum. Acyl Coenzyme A:Cholesterol O-Acyltransferase, encoded by Soat1 or Soat2.
- h2o + cholesterol-ester-7-hexa -> proton + chsterol c + 7z-hexadecenoic acid in the endoplasmic reticulum. Steryl-Ester Acylhydrolase, encoded by Lipa or Cel.
- chsterol c + heptadecanoyl coenzyme a -> coenzyme a + cholest-5-en-3b-yl (heptadecanoate) in the endoplasmic reticulum. Acyl Coenzyme A:Cholesterol O-Acyltransferase, encoded by Soat1 or Soat2.
- h2o + cholest-5-en-3b-yl (heptadecanoate) -> proton + chsterol c + margaric acid in the endoplasmic reticulum. Steryl-Ester Acylhydrolase, encoded by Lipa or Cel.
- chsterol c + 10z-heptadecenoyl coenzyme a -> coenzyme a + cholest-5-en-3b-yl (9z-heptadecenoate) in the endoplasmic reticulum. Acyl Coenzyme A:Cholesterol O-Acyltransferase, encoded by Soat1 or Soat2.
- h2o + cholest-5-en-3b-yl (9z-heptadecenoate) -> proton + chsterol c + 10z-heptadecenoic acid in the endoplasmic reticulum. Steryl-Ester Acylhydrolase, encoded by Lipa or Cel.
- chsterol c + 9z-heptadecenoyl coenzyme a -> coenzyme a + cholesterol-ester-9-heptade in the endoplasmic reticulum. Acyl Coenzyme A:Cholesterol O-Acyltransferase, encoded by Soat1 or Soat2.
- h2o + cholesterol-ester-9-heptade -> proton + chsterol c + 9z-heptadecenoic acid in the endoplasmic reticulum. Steryl-Ester Acylhydrolase, encoded by Lipa or Cel.
- chsterol c + 13z-octadecenoyl coenzyme a -> coenzyme a + cholesterol-ester-13-octade in the endoplasmic reticulum. Acyl Coenzyme A:Cholesterol O-Acyltransferase, encoded by Soat1 or Soat2.
- h2o + cholesterol-ester-13-octade -> proton + chsterol c + 13z-octadecenoic acid in the endoplasmic reticulum. Steryl-Ester Acylhydrolase, encoded by Lipa or Cel.
- chsterol c + cis-vaccenoyl CoA -> coenzyme a + cholesterol-ester-cis-vac in the endoplasmic reticulum. Acyl Coenzyme A:Cholesterol O-Acyltransferase, encoded by Soat1 or Soat2.
- h2o + cholesterol-ester-cis-vac -> proton + chsterol c + vaccenic acid in the endoplasmic reticulum. Steryl-Ester Acylhydrolase, encoded by Lipa or Cel.
- chsterol c + 9e-octadecenoic acid -> coenzyme a + cholesterol-ester-9-octa in the endoplasmic reticulum. Acyl Coenzyme A:Cholesterol O-Acyltransferase, encoded by Soat1 or Soat2.
- h2o + cholesterol-ester-9-octa -> proton + chsterol c + elaidic acid in the endoplasmic reticulum. Steryl-Ester Acylhydrolase, encoded by Lipa or Cel.
- chsterol c + 6Z,9Z-octadecadienoyl-CoA -> coenzyme a + cholesterol-ester-6,9-octa in the endoplasmic reticulum. Acyl Coenzyme A:Cholesterol O-Acyltransferase, encoded by Soat1 or Soat2.
- h2o + cholesterol-ester-6,9-octa -> proton + chsterol c + linoelaidic acid (all trans c18:2) in the endoplasmic reticulum. Steryl-Ester Acylhydrolase, encoded by Lipa or Cel.
- chsterol c + nonadecanoyl coenzyme a -> coenzyme a + cholest-5-en-3beta-yl nonadecanoate in the endoplasmic reticulum. Acyl Coenzyme A:Cholesterol O-Acyltransferase, encoded by Soat1 or Soat2.
- h2o + cholest-5-en-3beta-yl nonadecanoate -> proton + chsterol c + nonadecanoic acid in the endoplasmic reticulum. Steryl-Ester Acylhydrolase, encoded by Lipa or Cel.
- chsterol c + arachidyl coenzyme a -> coenzyme a + cholest-5-en-3beta-yl eicosanoate in the endoplasmic reticulum. Acyl Coenzyme A:Cholesterol O-Acyltransferase, encoded by Soat1 or Soat2.
- h2o + cholest-5-en-3beta-yl eicosanoate -> proton + chsterol c + arachidic acid in the endoplasmic reticulum. Steryl-Ester Acylhydrolase, encoded by Lipa or Cel.
- chsterol c + 13z-eicosenoyl coenzyme a -> coenzyme a + cholesterol-ester-13-eicose in the endoplasmic reticulum. Acyl Coenzyme A:Cholesterol O-Acyltransferase, encoded by Soat1 or Soat2.
- h2o + cholesterol-ester-13-eicose -> proton + chsterol c + 13z-eicosenoic acid in the endoplasmic reticulum. Steryl-Ester Acylhydrolase, encoded by Lipa or Cel.
- chsterol c + 11-cis-eicosenoyl-coa -> coenzyme a + cholest-5-en-3beta-yl (11z-eicosenoate) in the endoplasmic reticulum. Acyl Coenzyme A:Cholesterol O-Acyltransferase, encoded by Soat1 or Soat2.
- h2o + cholest-5-en-3beta-yl (11z-eicosenoate) -> proton + chsterol c + 11-cis-eicosenoate in the endoplasmic reticulum. Steryl-Ester Acylhydrolase, encoded by Lipa or Cel.
- chsterol c + 9z-eicosenoyl coenzyme a -> coenzyme a + cholesterol-ester-9-eicose in the endoplasmic reticulum. Acyl Coenzyme A:Cholesterol O-Acyltransferase, encoded by Soat1 or Soat2.
- h2o + cholesterol-ester-9-eicose -> proton + chsterol c + 9z-eicosenoic acid in the endoplasmic reticulum. Steryl-Ester Acylhydrolase, encoded by Lipa or Cel.
- chsterol c + 8z,11z-eicosadienoyl coenzyme a -> coenzyme a + cholesterol-ester-8,11-eico in the endoplasmic reticulum. Acyl Coenzyme A:Cholesterol O-Acyltransferase, encoded by Soat1 or Soat2.
- h2o + cholesterol-ester-8,11-eico -> proton + chsterol c + 8z,11z-eicosadienoic acid in the endoplasmic reticulum. Steryl-Ester Acylhydrolase, encoded by Lipa or Cel.
- chsterol c + 5z,8z,11z-eicosatrienoyl coenzyme a -> coenzyme a + cholesterol-ester-5,8,11-eico in the endoplasmic reticulum. Acyl Coenzyme A:Cholesterol O-Acyltransferase, encoded by Soat1 or Soat2.
- h2o + cholesterol-ester-5,8,11-eico -> chsterol c + 5z,8z,11z-eicosatrienoic acid in the endoplasmic reticulum. Steryl-Ester Acylhydrolase, encoded by Lipa or Cel.
- chsterol c + heneicosanoyl coenzyme a -> coenzyme a + cholesterol-ester-heneico in the endoplasmic reticulum. Acyl Coenzyme A:Cholesterol O-Acyltransferase, encoded by Soat1 or Soat2.
- h2o + cholesterol-ester-heneico -> proton + chsterol c + heneicosanoic acid in the endoplasmic reticulum. Steryl-Ester Acylhydrolase, encoded by Lipa or Cel.
- chsterol c + docosanoyl coenzyme a -> coenzyme a + cholest-5-en-3beta-yl docosanoate in the endoplasmic reticulum. Acyl Coenzyme A:Cholesterol O-Acyltransferase, encoded by Soat1 or Soat2.
- h2o + cholest-5-en-3beta-yl docosanoate -> proton + chsterol c + docosanoic acid in the endoplasmic reticulum. Steryl-Ester Acylhydrolase, encoded by Lipa or Cel.
- chsterol c + Docosenoyl-CoA -> coenzyme a + cholest-5-en-3b-yl (13z-docosenoate) in the endoplasmic reticulum. Acyl Coenzyme A:Cholesterol O-Acyltransferase, encoded by Soat1 or Soat2.
- h2o + cholest-5-en-3b-yl (13z-docosenoate) -> proton + chsterol c + 13-docosenoate in the endoplasmic reticulum. Steryl-Ester Acylhydrolase, encoded by Lipa or Cel.
- chsterol c + 11z-docosenoyl coenzyme a -> coenzyme a + cholesterol-ester-11-docose in the endoplasmic reticulum. Acyl Coenzyme A:Cholesterol O-Acyltransferase, encoded by Soat1 or Soat2.
- h2o + cholesterol-ester-11-docose -> proton + chsterol c + 11z-docosenoic acid in the endoplasmic reticulum. Steryl-Ester Acylhydrolase, encoded by Lipa or Cel.
- chsterol c + tricosanoyl coenzyme a -> coenzyme a + cholesterol-ester-trico in the endoplasmic reticulum. Acyl Coenzyme A:Cholesterol O-Acyltransferase, encoded by Soat1 or Soat2.
- h2o + cholesterol-ester-trico -> proton + chsterol c + tricosanoic acid in the endoplasmic reticulum. Steryl-Ester Acylhydrolase, encoded by Lipa or Cel.
- chsterol c + Lignoceroyl coenzyme A -> coenzyme a + cholesterol-ester-tetraco in the endoplasmic reticulum. Acyl Coenzyme A:Cholesterol O-Acyltransferase, encoded by Soat1 or Soat2.
- h2o + cholesterol-ester-tetraco -> proton + chsterol c + lignocerate in the endoplasmic reticulum. Steryl-Ester Acylhydrolase, encoded by Lipa or Cel.
- chsterol c + nervonyl coenzyme a -> coenzyme a + cholest-5-en-3beta-yl (15z-tetracosenoate) in the endoplasmic reticulum. Acyl Coenzyme A:Cholesterol O-Acyltransferase, encoded by Soat1 or Soat2.
- h2o + cholest-5-en-3beta-yl (15z-tetracosenoate) -> proton + chsterol c + nervonic acid in the endoplasmic reticulum. Steryl-Ester Acylhydrolase, encoded by Lipa or Cel.
- chsterol c + hexacosanoyl coa n c260coa c47h82n7o17p3s -> coenzyme a + cholesterol-ester-hexacosa in the endoplasmic reticulum. Acyl Coenzyme A:Cholesterol O-Acyltransferase, encoded by Soat1 or Soat2.
- h2o + cholesterol-ester-hexacosa -> proton + chsterol c + Hexacosanoic acid in the endoplasmic reticulum. Steryl-Ester Acylhydrolase, encoded by Lipa or Cel.
- chsterol c + 17z-hexacosenoyl coenzyme a -> coenzyme a + cholesterol-ester-hexecose in the endoplasmic reticulum. Acyl Coenzyme A:Cholesterol O-Acyltransferase, encoded by Soat1 or Soat2.
- h2o + cholesterol-ester-hexecose -> proton + chsterol c + 17z-hexacosenoic acid in the endoplasmic reticulum. Steryl-Ester Acylhydrolase, encoded by Lipa or Cel.
- chsterol c + stearidonyl coenzyme a -> coenzyme a + cholesterol-ester-6,9,12,15-octa in the endoplasmic reticulum. Acyl Coenzyme A:Cholesterol O-Acyltransferase, encoded by Soat1 or Soat2.
- h2o + cholesterol-ester-6,9,12,15-octa -> proton + chsterol c + stearidonic acid c18:4, n-3 in the endoplasmic reticulum. Steryl-Ester Acylhydrolase, encoded by Lipa or Cel.
- chsterol c + eicosatetranoyl coenzyme a -> coenzyme a + cholesterol-ester-8,11,14,17-eico in the endoplasmic reticulum. Acyl Coenzyme A:Cholesterol O-Acyltransferase, encoded by Soat1 or Soat2.
- h2o + cholesterol-ester-8,11,14,17-eico -> proton + chsterol c + omega-3-arachidonic acid in the endoplasmic reticulum. Steryl-Ester Acylhydrolase, encoded by Lipa or Cel.
- chsterol c + timnodonyl coenzyme a -> coenzyme a + Cholest-5-En-3Beta-Yl (5Z,8Z,11Z,14Z,17Z-Eicosapentaenoate) in the endoplasmic reticulum. Acyl Coenzyme A:Cholesterol O-Acyltransferase, encoded by Soat1 or Soat2.
- h2o + Cholest-5-En-3Beta-Yl (5Z,8Z,11Z,14Z,17Z-Eicosapentaenoate) -> proton + chsterol c + 5,8,11,14,17-eicosapentenoic acid in the endoplasmic reticulum. Steryl-Ester Acylhydrolase, encoded by Lipa or Cel.
- chsterol c + clupanodonyl coa -> coenzyme a + cholest-5-en-3beta-yl (7z,10z,13z,16z,19z-docosapentaenoate) in the endoplasmic reticulum. Acyl Coenzyme A:Cholesterol O-Acyltransferase, encoded by Soat1 or Soat2.
- h2o + cholest-5-en-3beta-yl (7z,10z,13z,16z,19z-docosapentaenoate) -> proton + chsterol c + docosapentaenoic acid in the endoplasmic reticulum. Steryl-Ester Acylhydrolase, encoded by Lipa or Cel.
- chsterol c + tetracosapentaenoyl coenzyme a, n-3 -> coenzyme a + cholesterol-ester-9,12,15,18,21-tetra in the endoplasmic reticulum. Acyl Coenzyme A:Cholesterol O-Acyltransferase, encoded by Soat1 or Soat2.
- h2o + cholesterol-ester-9,12,15,18,21-tetra -> proton + chsterol c + 9z,12z,15z,18z,21z-tetracosapentaenoic acid in the endoplasmic reticulum. Steryl-Ester Acylhydrolase, encoded by Lipa or Cel.
- chsterol c + tetracosahexaenoyl coenzyme a -> coenzyme a + cholesterol-ester-6,9,12,15,18,21-tetra in the endoplasmic reticulum. Acyl Coenzyme A:Cholesterol O-Acyltransferase, encoded by Soat1 or Soat2.
- h2o + cholesterol-ester-6,9,12,15,18,21-tetra -> proton + chsterol c + 6z,9z,12z,15z,18z,21z-tetracosahexaenoic acid in the endoplasmic reticulum. Steryl-Ester Acylhydrolase, encoded by Lipa or Cel.
- chsterol c + cervonyl coenzyme a -> coenzyme a + Cholest-5-En-3Beta-Yl (4Z,7Z,10Z,13Z,16Z,19Z-Docosahexaenoate) in the endoplasmic reticulum. Acyl Coenzyme A:Cholesterol O-Acyltransferase, encoded by Soat1 or Soat2.
- h2o + Cholest-5-En-3Beta-Yl (4Z,7Z,10Z,13Z,16Z,19Z-Docosahexaenoate) -> proton + chsterol c + cervonic acid, c22:6 n-3 in the endoplasmic reticulum. Steryl-Ester Acylhydrolase, encoded by Lipa or Cel.
- chsterol c + 11z,14z,17z-eicosatrienoyl coenzyme a -> coenzyme a + cholesterol-ester-11,14,17-eico in the endoplasmic reticulum. Acyl Coenzyme A:Cholesterol O-Acyltransferase, encoded by Soat1 or Soat2.
- h2o + cholesterol-ester-11,14,17-eico -> proton + chsterol c + 11z,14z,17z-eicosatrienoic acid in the endoplasmic reticulum. Steryl-Ester Acylhydrolase, encoded by Lipa or Cel.
- chsterol c + 13z,16z,19z-docosatrienoyl coenzyme a -> coenzyme a + cholesterol-ester-13,16,19-doco in the endoplasmic reticulum. Acyl Coenzyme A:Cholesterol O-Acyltransferase, encoded by Soat1 or Soat2.
- h2o + cholesterol-ester-13,16,19-doco -> proton + chsterol c + 13z,16z,19z-docosatrienoic acid in the endoplasmic reticulum. Steryl-Ester Acylhydrolase, encoded by Lipa or Cel.
- chsterol c + dihomo-gamma-linolenyl coenzyme a -> coenzyme a + cholest-5-en-3beta-yl (8z,11z,14z-eicosatrienoate) in the endoplasmic reticulum. Acyl Coenzyme A:Cholesterol O-Acyltransferase, encoded by Soat1 or Soat2.
- h2o + cholest-5-en-3beta-yl (8z,11z,14z-eicosatrienoate) -> proton + chsterol c + dihomo-gamma-linolenic acid (n-6) in the endoplasmic reticulum. Steryl-Ester Acylhydrolase, encoded by Lipa or Cel.
- chsterol c + adrenyl coenzyme a -> coenzyme a + cholest-5-en-3beta-yl (7z,10z,13z,16z-docosatetraenoate) in the endoplasmic reticulum. Acyl Coenzyme A:Cholesterol O-Acyltransferase, encoded by Soat1 or Soat2.
- h2o + cholest-5-en-3beta-yl (7z,10z,13z,16z-docosatetraenoate) -> proton + chsterol c + adrenic acid in the endoplasmic reticulum. Steryl-Ester Acylhydrolase, encoded by Lipa or Cel.
- chsterol c + tetracosatetraenoyl coenzyme a -> coenzyme a + cholesterol-ester-9,12,15,18-tetraco in the endoplasmic reticulum. Acyl Coenzyme A:Cholesterol O-Acyltransferase, encoded by Soat1 or Soat2.
- h2o + cholesterol-ester-9,12,15,18-tetraco -> proton + chsterol c + 9z,12z,15z,18z-tetracosatetraenoic acid in the endoplasmic reticulum. Steryl-Ester Acylhydrolase, encoded by Lipa or Cel.
- chsterol c + tetracosapentaenoyl coenzyme a, n-6 -> coenzyme a + cholesterol-ester-6,9,12,15,18-tetraco in the endoplasmic reticulum. Acyl Coenzyme A:Cholesterol O-Acyltransferase, encoded by Soat1 or Soat2.
- h2o + cholesterol-ester-6,9,12,15,18-tetraco -> proton + chsterol c + 6z,9z,12z,15z,18z-tetracosapentaenoic acid in the endoplasmic reticulum. Steryl-Ester Acylhydrolase, encoded by Lipa or Cel.
- chsterol c + docosa-4,7,10,13,16-pentaenoyl coenzyme a -> coenzyme a + cholesterol-ester-4,7,10,13,16-docosa in the endoplasmic reticulum. Acyl Coenzyme A:Cholesterol O-Acyltransferase, encoded by Soat1 or Soat2.
- h2o + cholesterol-ester-4,7,10,13,16-docosa -> proton + chsterol c + (4z,7z,10z,13z,16z)-docosa-4,7,10,13,16-pentaenoic acid in the endoplasmic reticulum. Steryl-Ester Acylhydrolase, encoded by Lipa or Cel.
- chsterol c + (11z,14z)-icosadienoyl coenzyme a -> coenzyme a + cholest-5-en-3beta-yl (11z,14z-eicosadienoate) in the endoplasmic reticulum. Acyl Coenzyme A:Cholesterol O-Acyltransferase, encoded by Soat1 or Soat2.
- h2o + cholest-5-en-3beta-yl (11z,14z-eicosadienoate) -> proton + chsterol c + 11z,14z-eicosadienoic acid in the endoplasmic reticulum. Steryl-Ester Acylhydrolase, encoded by Lipa or Cel.
- chsterol c + 13z,16z-docosadienoyl coenzyme a -> coenzyme a + cholest-5-en-3beta-yl (13z,16z-docosadienoate) in the endoplasmic reticulum. Acyl Coenzyme A:Cholesterol O-Acyltransferase, encoded by Soat1 or Soat2.
- h2o + cholest-5-en-3beta-yl (13z,16z-docosadienoate) -> proton + chsterol c + 13z,16z-docosadienoic acid in the endoplasmic reticulum. Steryl-Ester Acylhydrolase, encoded by Lipa or Cel.
- nicotinamide adenine dinucleotide phosphate + 5alpha-cholest-7-en-3beta-ol <-> proton + nicotinamide adenine dinucleotide phosphate - reduced + 5alpha-cholesta-7,24-dien-3beta-ol in the endoplasmic reticulum. lanosterol D24-reductase Biosynthesis of steroids EC:1.3.1.72, encoded by Dhcr24.
- flavin adenine dinucleotide reduced + 5alpha-cholesta-7,24-dien-3beta-ol -> flavin adenine dinucleotide oxidized + 5alpha-cholest-7-en-3beta-ol in the endoplasmic reticulum. 24-dehydrocholesterol reductase [Precursor], encoded by Dhcr24 or Cyp7a1.
- o2 + proton + nicotinamide adenine dinucleotide phosphate - reduced + 5alpha-cholesta-7,24-dien-3beta-ol -> 2 h2o + nicotinamide adenine dinucleotide phosphate + 7-dehydrodesmosterol in the endoplasmic reticulum. Lathosterol oxidase, encoded by Sc5d.
- proton + nicotinamide adenine dinucleotide phosphate - reduced + 7-dehydrodesmosterol -> nicotinamide adenine dinucleotide phosphate + desmosterol; 3beta-cholesta-5,24-dien-3-ol in the endoplasmic reticulum. 7-dehydrocholesterol reductase (EC 1.3.1.21), encoded by Dhcr7.
- flavin adenine dinucleotide reduced + desmosterol; 3beta-cholesta-5,24-dien-3-ol -> flavin adenine dinucleotide oxidized + chsterol c in the endoplasmic reticulum. 24-dehydrocholesterol reductase [Precursor], encoded by Dhcr24.
- proton + nicotinamide adenine dinucleotide phosphate - reduced + zymosterol c27h44o <-> nicotinamide adenine dinucleotide phosphate + 5alpha-cholest-8-en-3beta-ol in the endoplasmic reticulum. 24-dehydrocholesterol reductase (NADPH) (EC 1.3.1.72), encoded by Dhcr24.
- zymosterol c27h44o -> 5alpha-cholesta-7,24-dien-3beta-ol in the endoplasmic reticulum. 3-beta-hydroxysteroid-delta(8),delta(7)-isomerase (EC 5.3.3.5), encoded by Ebp.
- o2 + nicotinamide adenine dinucleotide + 4 methylzymosterol intermediate 2 c28h44o -> co2 + proton + nicotinamide adenine dinucleotide - reduced + 5alpha-Cholesta-8,24-dien-3-one in the endoplasmic reticulum. C-4 methyl sterol oxidase, encoded by Msmo1 or Nsdhl or Faxdc2.
- nicotinamide adenine dinucleotide + 4 methylzymosterol intermediate 1 c29h46o3 -> co2 + proton + nicotinamide adenine dinucleotide - reduced + 4 methylzymosterol intermediate 2 c28h44o in the endoplasmic reticulum. C-3 sterol dehydrogenase (4-methylzymosterol) (EC 5.3.3.1), encoded by Nsdhl or LOC100768776.
- 2 farnesyl diphosphate -> presqualene diphosphate + diphosphate in the endoplasmic reticulum. Farnesyl-diphosphate farnesyltransferase, encoded by Fdft1.
- h2o + acetyl-coa + acetoacetyl-coa -> coenzyme a + proton + hydroxymethylglutaryl coa c27h39n7o20p3s in the mitochondrion. Hydroxymethylglutaryl CoA synthase (ir), encoded by Hmgcs2.
- hydroxymethylglutaryl coa c27h39n7o20p3s -> acetyl-coa + acetoacetate in the mitochondrion. hydroxymethylglutaryl-CoA lyase (EC 4.1.3.4), encoded by Hmgcl.
- coenzyme a + atp c10h12n5o13p3 + acetoacetate -> amp c10h12n5o7p + diphosphate + acetoacetyl-coa in the mitochondrion. acetoacetyl-CoA synthetase (EC 6.2.1.16), encoded by Aacs.